One subsystem of EMBL GEMs Anaerococcus prevotii ACS 065 V Col13, a genome-scale metabolic model of Anaerococcus prevotii ACS 065 V Col13: 18 reactions and 23 genes.
The model file names no subsystems; reactions are grouped by the subsystem or pathway that their identifiers have in BiGG, VMH, KEGG or MetaCyc, so a group may be only a fragment of its pathway.

- D-Glycerate 2-phosphate <-> H2O + Phosphoenolpyruvate in the cytosol. Enolase (EC 4.2.1.11), encoded by WP_004834359.1.
- ADP + H+ + Phosphoenolpyruvate -> ATP + Pyruvate in the cytosol. Pyruvate kinase (EC 2.7.1.40), encoded by WP_004835087.1.
- L-Lactate + NAD+ <-> H+ + NADH + Pyruvate in the cytosol. L-lactate dehydrogenase (EC 1.1.1.27), encoded by WP_004834125.1 or WP_004835256.1.
- D-Glycerate 2-phosphate <-> 3-Phospho-D-glycerate in the cytosol. Phosphoglycerate mutase (EC 5.4.2.12), encoded by WP_004834900.1 or WP_050812120.1.
- 3-Phospho-D-glycerate + ATP <-> 3-Phospho-D-glyceroyl phosphate + ADP in the cytosol. Phosphoglycerate kinase (EC 2.7.2.3), encoded by WP_004834248.1.
- Glyceraldehyde 3-phosphate + NAD+ + Phosphate <-> 3-Phospho-D-glyceroyl phosphate + H+ + NADH in the cytosol. Glyceraldehyde-3-phosphate dehydrogenase (EC 1.2.1.59), encoded by WP_004834330.1.
- D-Fructose 1,6-bisphosphate <-> Dihydroxyacetone phosphate + Glyceraldehyde 3-phosphate in the cytosol. Fructose-bisphosphate aldolase (EC 4.1.2.13), encoded by WP_004834281.1.
- Dihydroxyacetone phosphate <-> Glyceraldehyde 3-phosphate in the cytosol. Triose-phosphate isomerase (EC 5.3.1.1), encoded by WP_004834192.1 or WP_004834248.1.
- D-Fructose 1,6-bisphosphate + H2O -> D-Fructose 6-phosphate + Phosphate in the cytosol. Fructose-bisphosphatase (EC 3.1.3.11), encoded by WP_004834948.1.
- ATP + D-Fructose 6-phosphate -> ADP + D-Fructose 1,6-bisphosphate + H+ in the cytosol. Phosphofructokinase (EC 2.7.1.11), encoded by WP_004835189.1 or WP_004835763.1.
- D-Glucose 6-phosphate <-> D-Fructose 6-phosphate in the cytosol. Glucose-6-phosphate isomerase (EC 5.3.1.9), encoded by WP_004834710.1.
- D-Glucose 6-phosphate + H2O -> D-Glucose + Phosphate in the cytosol. Glucose-6-phosphate phosphatase (EC 3.1.3.9), encoded by WP_004834108.1 or WP_004834758.1.
- ATP + D-Glucose -> ADP + D-Glucose 6-phosphate + H+ in the cytosol. Hexokinase (D-glucose:ATP) (EC 2.7.1.2), encoded by WP_004834237.1 or WP_004834376.1.
- Glycogen -> Branching glycogen in the cytosol. 1,4-alpha-glucan branching enzyme (glycogen -> bglycogen) (EC 2.4.1.18), encoded by WP_004834845.1.
- Branching glycogen + Phosphate -> D-Glucose 1-phosphate in the cytosol. Glycogen phosphorylase (EC 2.4.1.1), encoded by WP_037371361.1.
- ATP + D-Glucose 1-phosphate + H+ -> ADPglucose + Diphosphate in the cytosol. Glucose-1-phosphate adenylyltransferase (EC 2.7.7.27), encoded by WP_004834499.1 or WP_004834583.1.
- ADPglucose -> ADP + Glycogen + H+ in the cytosol. Glycogen synthase (ADPGlc) (EC 2.4.1.21), encoded by WP_004834528.1.
- Glycogen + Phosphate -> D-Glucose 1-phosphate in the cytosol. Glycogen phosphorylase, encoded by WP_004834845.1 or WP_037371361.1.

Subsystem: Glycolysis / Gluconeogenesis